One subsystem of Rhizobium_leguminosarum_2A1_SEED_model (elenagasl/regolith-fertilization-models), a genome-scale metabolic model of Rhizobium leguminosarum: 4 reactions and 3 genes.
The model file names no subsystems; reactions are grouped by the subsystem or pathway that their identifiers have in BiGG, VMH, KEGG or MetaCyc, so a group may be only a fragment of its pathway.

reaction | equation | compartment | EC | gene rule | PMID
glutamate racemase | L-Glutamate <=> D-Glutamate | cytosol_0 | 5.1.1.3 | fig|384.1066.peg.4234 or fig|384.1066.peg.1106 | -
D glutamate hydro lyase cyclizing 5 oxo D proline forming | D-Glutamate <=> H2O + 5-Oxo-D-proline | cytosol_0 | 4.2.1.48 | fig|384.1066.peg.1459 | -
UDP-N-acetylmuramoyl-L-alanine:D-glutamate ligase(ADP-forming) | ATP + D-Glutamate + UDP-N-acetylmuramoyl-L-alanine => UDP-N-acetylmuramoyl-L-alanyl-D-glutamate + H+ + Phosphate + ADP | cytosol_0 | 6.3.2.9 | unknown gene | -
UDP-N-acetylmuramate:L-alanine ligase (ADP-forming) | UDP-MurNAc + L-Alanine + ATP => ADP + UDP-N-acetylmuramoyl-L-alanine + Phosphate + H+ | cytosol_0 | 6.3.2.8 | unknown gene | -

Subsystem: D-Glutamine and D-glutamate metabolism